Path2Models BMID000000140350: Ether lipid metabolism
Organism: Clavibacter michiganensis subsp. michiganensis (strain NCPPB 382)
2 reactions and 1 gene.
The model assigns no subsystems; reactions are grouped by the KEGG pathway of their KEGG reaction, so a group may be only a fragment of its pathway. Arrows are two-way because the pipeline did not curate directions.

reaction | equation | compartment | EC | gene rule | PMID
Plasmenylethanolamine ethanolamine phosphohydrolase | H(+) + phosphoethanolamine + 1-O-(alk-1-enyl)-2-O-acylglycerol <-> 1-(alk-1-enyl)-2-acyl-sn-glycero-3-phosphoethanolamine + H2O | intracellular | 3.1.4.3 | CMM_0504 | -
R07384 | H(+) + 1-(alk-1-enyl)-2-acyl-sn-glycero-3-phosphoethanolamine + CMP <-> 1-O-(alk-1-enyl)-2-O-acylglycerol + CDP-ethanolamine(1-) | intracellular | 2.7.8.1 | CMM_0504 | -